Arginine Biosynthesis in Paraburkholderia xenovorans LB400
Subsystem of Burkholderia xenovorans LB400 SEED model (ModelSEED/ProjectNotebooks), a genome-scale metabolic model of Paraburkholderia xenovorans LB400. It holds 9 reactions and 13 genes.

- 2-Oxoglutarate + N-Acetylornithine <=> L-Glutamate + 2-Acetamido-5-oxopentanoate in the cytosol. N2-Acetyl-L-ornithine:2-oxoglutarate aminotransferase (EC 2.6.1.11), encoded by peg.5035.
- Acetyl-CoA + L-Glutamate => CoA + H+ + N-Acetyl-L-glutamate in the cytosol. Acetyl-CoA:L-glutamate N-acetyltransferase (EC 2.3.1.1), encoded by (peg.491) or (peg.5634).
- L-Glutamate + N-Acetylornithine <=> Ornithine + N-Acetyl-L-glutamate in the cytosol. N2-Acetyl-L-ornithine:L-glutamate N-acetyltransferase (EC 2.3.1.35), encoded by peg.491.
- Ornithine + Carbamoylphosphate => Phosphate + 2 H+ + Citrulline in the cytosol. Carbamoyl-phosphate:L-ornithine carbamoyltransferase (EC 2.1.3.3), encoded by (peg.5105) or (peg.6211) or (peg.8289).
- ATP + L-Aspartate + Citrulline <=> PPi + AMP + L-Argininosuccinate in the cytosol. L-Citrulline:L-aspartate ligase (AMP-forming) (EC 6.3.4.5), encoded by peg.5106.
- L-Argininosuccinate <=> L-Arginine + Fumarate in the cytosol. N-(L-Argininosuccinate) arginie-lyase (EC 4.3.2.1), encoded by peg.246.
- H2O + N-Acetylornithine <=> Acetate + Ornithine in the cytosol. N2-Acetyl-L-ornithine amidohydrolase (EC 3.5.1.14), encoded by (peg.2384) or (peg.296) or (peg.4665).
- ATP + H+ + N-Acetyl-L-glutamate <=> ADP + n-acetylglutamyl-phosphate in the cytosol. ATP:N-acetyl-L-glutamate 5-phosphotransferase (EC 2.7.2.8), encoded by peg.7103.
- NADPH + n-acetylglutamyl-phosphate => NADP + Phosphate + 2-Acetamido-5-oxopentanoate in the cytosol. N-Acetyl-L-glutamate-5-semialdehyde:NADP+ 5-oxidoreductase (EC 1.2.1.38), encoded by peg.1855.